One subsystem of Path2Models BMID000000141821, a genome-scale metabolic model of Salmonella schwarzengrund (strain CVM19633): 19 reactions and 24 genes.
The model assigns no subsystems; reactions are grouped by the KEGG pathway of their KEGG reaction, so a group may be only a fragment of its pathway. Arrows are two-way because the pipeline did not curate directions.

reaction | equation | compartment | EC | gene rule | PMID
4-imidazolone-5-propanoate amidohydrolase | H(+) + H2O + 4-Imidazolone-5-propanoate <-> H(+) + N-formimidoyl-L-glutamate(1-) | intracellular | 3.5.2.7 | SeSA_A0937 or MetaCyc_GH9O_2729_MONOMER | -
N-Formimino-L-glutamate formiminohydrolase | H2O + N-formimidoyl-L-glutamate(1-) <-> formamide + L-glutamate | intracellular | 3.5.3.8 | SeSA_A0938 or MetaCyc_GH9O_2728_MONOMER | -
5-Amino-2-oxopentanoate:2-oxoglutarate aminotransferase | 3-(imidazol-4-yl)-2-oxopropyl phosphate(2-) + L-glutamate <-> L-histidinol phosphate(1-) + 2-oxoglutarate | intracellular | 2.6.1.9 | SeSA_A2301 or MetaCyc_GH9O_958_MONOMER | -
R00270 | H(+) + H2O + 4-oxoglutaramate <-> H(+) + NH4(+) + 2-oxoglutarate | intracellular | - | - | -
L-histidine ammonia-lyase (urocanate-forming) | NH4(+) + trans-urocanate <-> L-histidine zwitterion | intracellular | 4.3.1.3 | SeSA_A0941 or MetaCyc_GH9O_2725_MONOMER | -
L-histidinal:NAD+ oxidoreductase | H2O + L-histidinal + NAD(+) <-> 2 H(+) + NADH(2-) + L-histidine zwitterion | intracellular | 1.1.1.23 | SeSA_A2300 or MetaCyc_GH9O_959_MONOMER | -
L-Histidinol:NAD+ oxidoreductase | H(+) + NADH(2-) + L-histidinal <-> L-histidinol(1+) + NAD(+) | intracellular | 1.1.1.23 | SeSA_A2300 or MetaCyc_GH9O_959_MONOMER | -
L-Histidinol-phosphate phosphohydrolase | L-histidinol(1+) + phosphate <-> L-histidinol phosphate(1-) + H2O | intracellular | 3.1.3.15 | SeSA_A2302 or MetaCyc_GH9O_957_MONOMER | -
N-Formimino-L-glutamate iminohydrolase | H2O + N-formimidoyl-L-glutamate(1-) <-> N-formyl-L-glutamate(2-) + NH4(+) | intracellular | 3.5.3.13 | - | -
N-Formyl-L-glutamate amidohydrolase | formate + L-glutamate <-> N-formyl-L-glutamate(2-) + H2O | intracellular | 3.5.1.68 | - | -
R04558 | H(+) + D-erythro-1-(imidazol-4-yl)glycerol 3-phosphate(2-) + 5-amino-1-(5-phospho-D-ribosyl)imidazole-4-carboxamide(2-) + L-glutamate <-> 5-[(5-phospho-1-deoxy-D-ribulos-1-ylimino)methylamino]-1-(5-phospho-D-ribosyl)imidazole-4-carboxamide + L-glutamine zwitterion | intracellular | 2.4.2.-, 4.1.3.- | SeSA_A2305 or SeSA_A2303 or MetaCyc_GH9O_954_MONOMER or MetaCyc_GH9O_956_MONOMER | -
N-(5'-Phospho-D-ribosylformimino)-5-amino-1- (5''-phospho-D-ribosyl)-4-imidazolecarboxamide ketol-isomerase | 1-(5-phospho-D-ribosyl)-5-[(5-phospho-D-ribosylamino)methylideneamino]imidazole-4-carboxamide(4-) <-> 5-[(5-phospho-1-deoxy-D-ribulos-1-ylimino)methylamino]-1-(5-phospho-D-ribosyl)imidazole-4-carboxamide | intracellular | 5.3.1.16 | SeSA_A2304 or MetaCyc_GH9O_955_MONOMER | -
5-Formiminotetrahydrofolate:L-glutamate N-formiminotransferase | L-glutamate + 5-formimidoyltetrahydrofolate(2-) <-> N-formimidoyl-L-glutamate(1-) + (6S)-5,6,7,8-tetrahydrofolate | intracellular | 2.1.2.5, 4.3.1.4 | SeSA_A0938 | -
4,5-Dihydro-4-oxo-5-imidazolepropanoate hydro-lyase | H(+) + 4-Imidazolone-5-propanoate <-> H(+) + H2O + trans-urocanate | intracellular | 4.2.1.49 | SeSA_A0940 or MetaCyc_GH9O_2726_MONOMER | -
1-(5-phospho-D-ribosyl)-ATP:diphosphate phospho-alpha-D-ribosyl-transferase | ATP + 5-phosphoribosyl diphosphate <-> diphosphate(3-) + 1-(5-phospho-D-ribosyl)-ATP | intracellular | 2.4.2.17 | SeSA_A2299 or MetaCyc_GH9O_960_MONOMER | -
Phosphoribosyl-ATP pyrophosphohydrolase | H(+) + diphosphate(3-) + 1-(5-phosphoribosyl)-5'-AMP <-> 1-(5-phospho-D-ribosyl)-ATP + H2O | intracellular | 3.6.1.31 | SeSA_A2306 or MetaCyc_GH9O_953_MONOMER | -
D-erythro-1-(Imidazol-4-yl)glycerol 3-phosphate hydro-lyase | 3-(imidazol-4-yl)-2-oxopropyl phosphate(2-) + H2O <-> D-erythro-1-(imidazol-4-yl)glycerol 3-phosphate(2-) | intracellular | 4.2.1.19 | SeSA_A2302 or MetaCyc_GH9O_957_MONOMER | -
1-(5-phospho-D-ribosyl)-AMP 1,6-hydrolase | 1-(5-phospho-D-ribosyl)-5-[(5-phospho-D-ribosylamino)methylideneamino]imidazole-4-carboxamide(4-) <-> 1-(5-phosphoribosyl)-5'-AMP + H2O | intracellular | 3.5.4.19 | SeSA_A2306 or MetaCyc_GH9O_953_MONOMER | -
R04282 | H(+) + H2O + 4-Imidazolone-5-propanoate <-> H(+) + formyl-isoglutamine | intracellular | - | - | -

Genes: SeSA_A0938, MetaCyc_GH9O_2728_MONOMER, SeSA_A0937, MetaCyc_GH9O_2729_MONOMER, SeSA_A0940, MetaCyc_GH9O_2726_MONOMER, SeSA_A0941, MetaCyc_GH9O_2725_MONOMER, SeSA_A2299, MetaCyc_GH9O_960_MONOMER, SeSA_A2300, MetaCyc_GH9O_959_MONOMER, SeSA_A2302, MetaCyc_GH9O_957_MONOMER, SeSA_A2301, MetaCyc_GH9O_958_MONOMER, SeSA_A2304, MetaCyc_GH9O_955_MONOMER, SeSA_A2306, MetaCyc_GH9O_953_MONOMER, SeSA_A2305, SeSA_A2303, MetaCyc_GH9O_954_MONOMER, MetaCyc_GH9O_956_MONOMER

Subsystem: Histidine metabolism